Organism: Rattus norvegicus
Category: Metabolic

Summary:
A triglyceride (TG, triacylglycerol, TAG, or triacylglyceride) is an ester derived from glycerol and three fatty acids. Triglycerides are the main constituents of body fat in humans and other animals, as well as vegetable fat. They are also present in the blood to enable the bidirectional transference of adipose fat and blood glucose from the liver, and are a major component of human skin oils (Wikipedia). De novo biosynthesis of triglycerides is also known as the phosphatidic acid pathway, and it is mainly associated with the liver and adipose tissue. All membrane-localized enzymes are coloured dark green in the image. First, dihydroxyacetone phosphate (or glycerone phosphate) from glycolysis is used by the cytosolic enzyme glycerol-3-phosphate dehydrogenase [NAD(+)] to synthesize sn-glycerol 3-phosphate. Second, the mitochondrial outer membrane enzyme glycerol-3-phosphate acyltransferase esterifies an acyl-group to the sn-1 position of sn-glycerol 3-phosphate to form 1-acyl-sn-glycerol 3-phosphate (lysophosphatidic acid or LPA). The next three steps are localized to the endoplasmic reticulum membrane. The enzyme 1-acyl-sn-glycerol-3-phosphate acyltransferase converts LPA into phosphatidic acid (1,2-diacyl-sn-glycerol 3-phosphate) by esterifying an acyl-group to the sn-2 position of the glycerol backbone. Next, magnesium-dependent phosphatidate phosphatase catalyzes the conversion of phosphatidic acid into diacylglycerol. Last, the enzyme diacylglycerol O-acyltransferase synthesizes triacylglycerol from diacylglycerol and a fatty acyl-CoA.

Proteins:
Glycerol-3-phosphate dehydrogenase [NAD(+)] (Gpd1l, D3ZAP9); Glycerol-3-phosphate acyltransferase 2, mitochondrial (Gpat2, D3ZI76); 1-acylglycerol-3-phosphate O-acyltransferase 1; Lipin 2; Diacylglycerol O-acyltransferase 1 (Dgat1, Q9ERM3)

Metabolites:
Arachidonyl-CoA; Coenzyme A; DG(18:0/18:1(9Z)/0:0); Dihydroxyacetone phosphate; Glycerol 3-phosphate; Hydrogen Ion; LPA(18:0/0:0); NAD; NADH; Oleoyl-CoA; PA(18:0/18:1(9Z)); Phosphate; Stearoyl-CoA; TG(18:0/18:1(9Z)/20:4(5Z,8Z,11Z,14Z))[iso6]; Water

Steps:
1. NADH + Dihydroxyacetone phosphate + Hydrogen Ion => NAD + Glycerol 3-phosphate; catalyst: Glycerol-3-phosphate dehydrogenase [NAD(+)], cytoplasmic (Gpd1l)
2. Stearoyl-CoA + Glycerol 3-phosphate => Coenzyme A + LPA(18:0/0:0); catalyst: Glycerol-3-phosphate acyltransferase 2, mitochondrial (Gpat2)
3. Transport: LPA(18:0/0:0) [Mitochondrial Outer Membrane] => LPA(18:0/0:0) [Endoplasmic Reticulum Membrane]
4. LPA(18:0/0:0) + Oleoyl-CoA => Coenzyme A + PA(18:0/18:1(9Z)); catalyst: 1-acylglycerol-3-phosphate O-acyltransferase 1
5. Water + PA(18:0/18:1(9Z)) => DG(18:0/18:1(9Z)/0:0) + Phosphate; catalyst: Lipin 2
6. DG(18:0/18:1(9Z)/0:0) + Arachidonyl-CoA => Coenzyme A + TG(18:0/18:1(9Z)/20:4(5Z,8Z,11Z,14Z))[iso6]; catalyst: Diacylglycerol O-acyltransferase (Dgat1)

Linked pathways:
Glycolysis via Dihydroxyacetone phosphate

Pathway: De Novo Triacylglycerol Biosynthesis TG(18:0/18:1(9Z)/20:4(5Z,8Z,11Z,14Z)) (SMP0089872, PW090892)